The Consensus Genome-Scale Metabolic Model of Yeast (hongzhonglu/digital_cell_course): Transport [c, vm]
Organism: Saccharomyces cerevisiae S288C
14 reactions and 1 gene.

- H2O [cytoplasm] <-> H2O [vacuolar membrane]. H2O transport, cytoplasm-vacuolar membrane, no gene assigned.
- phosphate [cytoplasm] <-> phosphate [vacuolar membrane]. phosphate transport, cytoplasm-vacuolar membrane, encoded by PHO91.
- H+ [cytoplasm] <-> H+ [vacuolar membrane]. H+ transport, cytoplasm-vacuolar membrane, no gene assigned.
- ATP [cytoplasm] <-> ATP [vacuolar membrane]. ATP transport, cytoplasm-vacuolar membrane, no gene assigned.
- ADP [cytoplasm] <-> ADP [vacuolar membrane]. ADP transport, cytoplasm-vacuolar membrane, no gene assigned.
- carbon dioxide [cytoplasm] <-> carbon dioxide [vacuolar membrane]. carbon dioxide transport, cytoplasm-vacuolar membrane, no gene assigned.
- 1-phosphatidyl-1D-myo-inositol 3,5-bisphosphate (1-16:0, 2-16:1) [vacuolar membrane] <-> 1-phosphatidyl-1D-myo-inositol 3,5-bisphosphate (1-16:0, 2-16:1) [cytoplasm]. 1-phosphatidyl-1D-myo-inositol 3,5-bisphosphate (1-16:0, 2-16:1) transport, vacuolar membrane-cytoplasm, no gene assigned.
- 1-phosphatidyl-1D-myo-inositol 3,5-bisphosphate (1-16:1, 2-16:1) [vacuolar membrane] <-> 1-phosphatidyl-1D-myo-inositol 3,5-bisphosphate (1-16:1, 2-16:1) [cytoplasm]. 1-phosphatidyl-1D-myo-inositol 3,5-bisphosphate (1-16:1, 2-16:1) transport, vacuolar membrane-cytoplasm, no gene assigned.
- 1-phosphatidyl-1D-myo-inositol 3,5-bisphosphate (1-18:0, 2-16:1) [vacuolar membrane] <-> 1-phosphatidyl-1D-myo-inositol 3,5-bisphosphate (1-18:0, 2-16:1) [cytoplasm]. 1-phosphatidyl-1D-myo-inositol 3,5-bisphosphate (1-18:0, 2-16:1) transport, vacuolar membrane-cytoplasm, no gene assigned.
- 1-phosphatidyl-1D-myo-inositol 3,5-bisphosphate (1-18:1, 2-16:1) [vacuolar membrane] <-> 1-phosphatidyl-1D-myo-inositol 3,5-bisphosphate (1-18:1, 2-16:1) [cytoplasm]. 1-phosphatidyl-1D-myo-inositol 3,5-bisphosphate (1-18:1, 2-16:1) transport, vacuolar membrane-cytoplasm, no gene assigned.
- 1-phosphatidyl-1D-myo-inositol 3,5-bisphosphate (1-16:0, 2-18:1) [vacuolar membrane] <-> 1-phosphatidyl-1D-myo-inositol 3,5-bisphosphate (1-16:0, 2-18:1) [cytoplasm]. 1-phosphatidyl-1D-myo-inositol 3,5-bisphosphate (1-16:0, 2-18:1) transport, vacuolar membrane-cytoplasm, no gene assigned.
- 1-phosphatidyl-1D-myo-inositol 3,5-bisphosphate (1-16:1, 2-18:1) [vacuolar membrane] <-> 1-phosphatidyl-1D-myo-inositol 3,5-bisphosphate (1-16:1, 2-18:1) [cytoplasm]. 1-phosphatidyl-1D-myo-inositol 3,5-bisphosphate (1-16:1, 2-18:1) transport, vacuolar membrane-cytoplasm, no gene assigned.
- 1-phosphatidyl-1D-myo-inositol 3,5-bisphosphate (1-18:0, 2-18:1) [vacuolar membrane] <-> 1-phosphatidyl-1D-myo-inositol 3,5-bisphosphate (1-18:0, 2-18:1) [cytoplasm]. 1-phosphatidyl-1D-myo-inositol 3,5-bisphosphate (1-18:0, 2-18:1) transport, vacuolar membrane-cytoplasm, no gene assigned.
- 1-phosphatidyl-1D-myo-inositol 3,5-bisphosphate (1-18:1, 2-18:1) [vacuolar membrane] <-> 1-phosphatidyl-1D-myo-inositol 3,5-bisphosphate (1-18:1, 2-18:1) [cytoplasm]. 1-phosphatidyl-1D-myo-inositol 3,5-bisphosphate (1-18:1, 2-18:1) transport, vacuolar membrane-cytoplasm, no gene assigned.